AGORA2 Escherichia coli KTE17: Vitamin B6 metabolism
Organism: Escherichia coli KTE17
14 reactions and 24 genes.

1. Erythrose 4-phosphate dehydrogenase, EC 1.2.1.72
   D-Erythrose 4-phosphate + H2O + NAD+ <=> 4-Phospho-D-erythronate + 2 H+ + NADH  (cytosol)
   Genes: 1169336.3.1973.peg

2. Erythronate 4-phosphate (4per) dehydrogenase, EC 1.1.1.290
   4-Phospho-D-erythronate + NAD+ <=> H+ + NADH + 2-Oxo-3-hydroxy-4-phosphobutanoate  (cytosol)
   Genes: 1169336.3.1581_4.peg or 1169336.3.2884_3.peg or 1169336.3.3397_4.peg or 1169336.3.3480_4.peg or 1169336.3.4406_4.peg

3. O-Phospho-4-hydroxy-L-threonine:2-oxoglutarate aminotransferase, EC 2.6.1.52
   L-glutamate + 2-Oxo-3-hydroxy-4-phosphobutanoate <=> 2-Oxoglutarate + O-Phospho-4-hydroxy-L-threonine  (cytosol)
   Genes: 1169336.3.1473.peg

4. 4-Hydroxy-L-threonine synthase, EC 4.2.3.1
   H2O + O-Phospho-4-hydroxy-L-threonine => 4-Hydroxy-L-threonine + phosphate  (cytosol)
   Genes: WE1_RS19690 or WP_000781063.1

5. NAD-dependent threonine 4-phosphate dehydrogenase, EC 1.1.1.262
   NAD+ + O-Phospho-4-hydroxy-L-threonine <=> 2-Amino-3-oxo-4-phosphonooxybutyrate + H+ + NADH  (cytosol)
   Genes: 1169336.3.1259_7.peg or 1169336.3.677_6.peg

6. 4-hydroxythreonine-4-phosphate dehydrogenase, EC 1.1.1.262
   2-Amino-3-oxo-4-phosphonooxybutyrate + H+ => 3-Amino-2-oxopropyl phosphate + CO2  (cytosol)
   Genes: WE1_RS16655 or WE1_RS19440 or WP_001059579.1

7. pyridoxine 5-phosphate synthase, EC 2.6.99.2
   3-Amino-2-oxopropyl phosphate + 1-deoxy-D-xylulose 5-phosphate => 2 H2O + H+ + Pyridoxine 5-phosphate + phosphate  (cytosol)
   Genes: 1169336.3.3147.peg

8. Pyridoxine 5-Phosphate Oxidase, EC 1.4.3.5
   O2 + Pyridoxine 5-phosphate => Hydrogen peroxide + Pyridoxal 5-phosphate  (cytosol)
   Genes: 1169336.3.2152.peg

9. pyridoxine 5-phosphate oxidase (anaerboic, EC 1.4.3.5
   NAD+ + Pyridoxine 5-phosphate => H+ + NADH + Pyridoxal 5-phosphate  (cytosol)

10. 4-(phosphonooxy)threonine:NAD oxidoreductase
   NAD+ + O-Phospho-4-hydroxy-L-threonine <=> 3-Amino-2-oxopropyl phosphate + CO2 + NADH  (cytosol)
   Genes: WE1_RS16655 or WP_001059579.1 or WE1_RS19440

11. Pyridoxamine Kinase, EC 2.7.1.35
   ATP + Pyridoxamine => ADP + H+ + Pyridoxamine 5-phosphate  (cytosol)
   Genes: (WP_001296097.1 or WE1_RS12480 or WE1_RS08260) or (WP_000241659.1 or WE1_RS19695)

12. Pyridoxamine 5-Phosphate Oxidase, EC 1.4.3.5
   H2O + O2 + Pyridoxamine 5-phosphate => Hydrogen peroxide + Ammonium + Pyridoxal 5-phosphate  (cytosol)
   Genes: WE1_RS12470

13. Pyridoxal Kinase, EC 2.7.1.35
   ATP + Pyridoxal => ADP + H+ + Pyridoxal 5-phosphate  (cytosol)
   Genes: 1169336.3.2150_11.peg or 1169336.3.3020_11.peg

14. Pyridoxine Kinase, EC 2.7.1.35
   ATP + Pyridoxine => ADP + H+ + Pyridoxine 5-phosphate  (cytosol)
   Genes: (WP_001296097.1 or WE1_RS12480 or WE1_RS08260) or (WP_000241659.1 or WE1_RS19695)

Genes: WE1_RS19690, WP_000781063.1, WE1_RS16655, WE1_RS19440, WP_001059579.1, 1169336.3.1973.peg, 1169336.3.1473.peg, 1169336.3.2152.peg, 1169336.3.3147.peg, 1169336.3.1581_4.peg, 1169336.3.2884_3.peg, 1169336.3.3397_4.peg, 1169336.3.3480_4.peg, 1169336.3.4406_4.peg, 1169336.3.1259_7.peg, 1169336.3.677_6.peg, WE1_RS12470, WP_001296097.1, WE1_RS12480, WE1_RS08260, WP_000241659.1, WE1_RS19695, 1169336.3.2150_11.peg, 1169336.3.3020_11.peg